Sphingolipid metabolism in Escherichia coli (strain UM146)
Subsystem of Path2Models BMID000000142482, a genome-scale metabolic model of Escherichia coli (strain UM146). It holds 4 reactions and 4 genes.
The model assigns no subsystems; reactions are grouped by the KEGG pathway of their KEGG reaction, so a group may be only a fragment of its pathway. Arrows are two-way because the pipeline did not curate directions.

- H2O + lactosyl-N-acylsphingosine <-> D-galactosyl-N-acylsphingosine + D-galactopyranose in the intracellular. Digalactosylceramide galactohydrolase (EC 3.2.1.22), encoded by UM146_20835. KEGG R04019, R06094.
- 2 H(+) + D-galactosyl-N-acylsphingosine + sulfate <-> galactosylceramide sulfate + H2O in the intracellular. Sulfatide sulfohydrolase (EC 3.1.6.1, 3.1.6.8), encoded by UM146_19130 or MetaCyc_GI9Z_4567_MONOMER. KEGG R04856, R06280.
- H2O + lactosyl-N-acylsphingosine <-> beta-D-glucosyl-(1<->1)-ceramide + D-galactopyranose in the intracellular. R06099 (EC 3.2.1.23), encoded by UM146_15585. KEGG R03355, R06099.
- H(+) + UDP + lactosyl-N-acylsphingosine <-> beta-D-glucosyl-(1<->1)-ceramide + UDP-alpha-D-galactose in the intracellular. UDP-galactose:beta-D-glucosyl-(1<->1)-ceramide beta-1,4-galactosyltransferase (EC 2.4.1.274, 2.4.1.275), encoded by UM146_15585. KEGG R03354, R06276.